A KEGG organism pathway
Organism: Porphyrobacter sp. CACIAM 03H1 (Prokaryotes > Bacteria > Alphaproteobacteria > Porphyrobacter)
Derived from the reference map by orthology, which does not show that the pathway is active here.
Only part of this genome's gene assignments is listed here.

Genes
groL (CBR61_00485): chaperonin GroEL [K04077; EC 5.6.1.7]

Name of this pathway: Integrated stress response (ISR) signaling pathway - Porphyrobacter sp. CACIAM 03H1
KEGG pathway porc04156
Class: Cellular Processes > Cell growth and death
